Lactobacillus paracasei strain B2 (Tjmoutinho/Lactobacillus): Cysteine and methionine metabolism
Organism: Lacticaseibacillus paracasei
11 reactions and 14 genes.
The model file names no subsystems; reactions are grouped by the subsystem or pathway that their identifiers have in BiGG, VMH, KEGG or MetaCyc, so a group may be only a fragment of its pathway.

1. acetyl-CoA:L-serine O-acetyltransferase (rxn00423_c), EC 2.3.1.30
   Acetyl-CoA + L-Serine -> CoA + O-Acetyl-L-serine  (cytosol)
   Genes: 1597_._135_._peg_._2685

2. O3-acetyl-L-serine:hydrogen-sulfide 2-amino-2-carboxyethyltransferase (rxn00649_c), EC 2.5.1.47, 2.5.1.65
   H2S + O-Acetyl-L-serine -> Acetate + L-Cysteine  (cytosol)
   Genes: 1597_._135_._peg_._1452

3. L-Cysteine hydrogen-sulfide-lyase (deaminating; pyruvate-forming) (rxn00566_c), EC 4.1.99.1, 4.4.1.1, 4.4.1.28
   H2O + L-Cysteine -> NH3 + Pyruvate + H+ + H2S  (cytosol)
   Genes: (1597_._135_._peg_._2684 or 1597_._135_._peg_._945) or 1597_._135_._peg_._1160

4. Methylthioadenosine methylthioribohydrolase (rxn01021_c), EC 3.2.2.16, 3.2.2.9
   H2O + 5-Methylthioadenosine <-> Adenine + 5-Methylthio-D-ribose  (cytosol)
   Genes: 1597_._135_._peg_._2224 and 1597_._135_._peg_._2224

5. S-Adenosyl-L-homocysteine homocysteinylribohydrolase (rxn00143_c), EC 3.2.2.9
   H2O + S-Adenosyl-homocysteine <-> Adenine + S-Ribosylhomocysteine  (cytosol)
   Genes: 1597_._135_._peg_._2224 and 1597_._135_._peg_._2224

6. 3-Mercaptolactate:NAD+ oxidoreductase (rxn02228_c), EC 1.1.1.27
   NAD + 3-Mercaptolactate <-> NADH + H+ + Mercaptopyruvate  (cytosol)
   Genes: 1597_._135_._peg_._2245 or 1597_._135_._peg_._3221 or 1597_._135_._peg_._3285 or 1597_._135_._peg_._909

7. S-Adenosyl-L-homocysteine hydrolase (rxn00141_c), EC 3.3.1.1
   H2O + S-Adenosyl-homocysteine <-> Homocysteine + Adenosine  (cytosol)
   Genes: 1597_._135_._peg_._2740

8. 5-Methyltetrahydropteroyltri-L-glutamate:L-homocysteine S-methyltransferase (rxn03052_c), EC 2.1.1.14
   Homocysteine + 5-Methyltetrahydropteroyltri-L-glutamate <-> L-Methionine + Tetrahydropteroyltri-L-glutamate  (cytosol)
   Genes: 1597_._135_._peg_._922

9. ATP:L-methionine S-adenosyltransferase (rxn00126_c), EC 2.5.1.6
   H2O + ATP + L-Methionine -> Phosphate + PPi + S-Adenosyl-L-methionine + H+  (cytosol)
   Genes: 1597_._135_._peg_._1142

10. 5-Methyltetrahydrofolate:L-homocysteine S-methyltransferase (rxn00693_c), EC 2.1.1.13
   Homocysteine + 5-Methyltetrahydrofolate -> L-Methionine + Tetrahydrofolate  (cytosol)

11. Succinyl-CoA:L-homoserine O-succinyltransferase (rxn01304_c), EC 2.3.1.46
   Succinyl-CoA + L-Homoserine -> CoA + O-Succinyl-L-homoserine  (cytosol)
   Genes: 1597_._135_._peg_._1453